Path2Models BMID000000142816: Terpenoid backbone biosynthesis
Organism: Staphylococcus aureus (strain TCH60)
15 reactions and 14 genes.
The model assigns no subsystems; reactions are grouped by the KEGG pathway of their KEGG reaction, so a group may be only a fragment of its pathway. Arrows are two-way because the pipeline did not curate directions.

1. acetyl-CoA:acetoacetyl-CoA C-acetyltransferase (thioester-hydrolysing, carboxymethyl-forming) (MNXR2982_i), EC 2.3.3.10, 4.1.3.5
   H(+) + CoA + (3S)-3-hydroxy-3-methylglutaryl-CoA(5-) ⇌ acetoacetyl-CoA(4-) + H2O + acetyl-CoA(4-)  (intracellular)
   Genes: HMPREF0772_10645

2. Acetyl-CoA:acetyl-CoA C-acetyltransferase (MNXR341_i), EC 2.3.1.16, 2.3.1.9
   CoA + acetoacetyl-CoA(4-) ⇌ 2 acetyl-CoA(4-)  (intracellular)
   Genes: HMPREF0772_10140 or HMPREF0772_12613

3. ATP:4-(Cytidine 5'-diphospho)-2-C-methyl-D-erythritol 2-phosphotransferase (MNXR1102_i), EC 2.7.1.148
   H(+) + 4-CDP-2-C-methyl-D-erythritol 2-phosphate + ADP ⇌ 4-CDP-2-C-methyl-D-erythritol(2-) + ATP  (intracellular)
   Genes: HMPREF0772_10025

4. CTP: 2-C-Methyl-D-erythritol 4-phosphate cytidylyltransferase (MNXR3483_i), EC 2.7.7.60
   H(+) + diphosphate(3-) + 4-CDP-2-C-methyl-D-erythritol(2-) ⇌ H(+) + 2-C-methyl-D-erythritol 4-phosphate(2-) + CTP(3-)  (intracellular)
   Genes: HMPREF0772_10247 or HMPREF0772_10252

5. (R)-Mevalonate:NAD+ oxidoreductase (CoA-acetylating) (MNXR14942_i), EC 1.1.1.88
   2 H(+) + 2 NADH(2-) + (3S)-3-hydroxy-3-methylglutaryl-CoA(5-) ⇌ CoA + (R)-mevalonate + 2 NAD(+)  (intracellular)
   Genes: HMPREF0772_10646

6. ATP:(R)-mevalonate 5-phosphotransferase (MNXR3507_i), EC 2.7.1.36
   H(+) + (R)-5-phosphonatomevalonate(3-) + ADP ⇌ ATP + (R)-mevalonate  (intracellular)
   Genes: HMPREF0772_12598

7. (R)-Mevalonate:NADP+ oxidoreductase (CoA acylating) (MNXR2981_i), EC 1.1.1.34
   2 H(+) + (3S)-3-hydroxy-3-methylglutaryl-CoA(5-) + 2 NADPH ⇌ CoA + (R)-mevalonate + 2 NADP(+)  (intracellular)
   Genes: HMPREF0772_10646

8. Isopentenyl-diphosphate delta3-delta2-isomerase (MNXR55657_i), EC 5.3.3.2
   Dimethylallyl diphosphate ⇌ Isopentenyl diphosphate  (intracellular)
   Genes: HMPREF0772_10848

9. ATP:(R)-5-diphosphomevalonate carboxy-lyase (adding ATP; isopentenyl-diphosphate-forming) (MNXR55296_i), EC 4.1.1.33
   H(+) + CO(2) + ADP + Isopentenyl diphosphate + phosphate ⇌ ATP + (R)-Mevalonate-5-diphosphate  (intracellular)
   Genes: HMPREF0772_12597

10. ATP:(R)-5-phosphomevalonate phosphotransferase (MNXR55839_i), EC 2.7.4.2
   (R)-Mevalonate-5-diphosphate + ADP ⇌ H(+) + ATP + (R)-5-phosphonatomevalonate(3-)  (intracellular)
   Genes: HMPREF0772_12596

11. GPPSYN-RXN (MNXR55238_i), EC 2.5.1.1, 2.5.1.10, 2.5.1.29
   Dimethylallyl diphosphate + Isopentenyl diphosphate ⇌ Geranyl diphosphate + diphosphate(3-)  (intracellular)
   Genes: HMPREF0772_11619

12. Geranyl-diphosphate:isopentenyl-diphosphate geranyltrans-transferase (MNXR55607_i), EC 2.5.1.1, 2.5.1.10, 2.5.1.29
   Geranyl diphosphate + Isopentenyl diphosphate ⇌ diphosphate(3-) + Farnesyl diphosphate  (intracellular)
   Genes: HMPREF0772_11619

13. (2E,6E)-farnesyl-diphosphate:isopentenyl-diphosphate cistransferase (adding 8 isopentenyl units) (MNXR55990_i), EC 2.5.1.31
   Farnesyl diphosphate + 8 Isopentenyl diphosphate ⇌ 8 diphosphate(3-) + Undecaprenyl diphosphate  (intracellular)
   Genes: HMPREF0772_11969

14. trans,trans-Farnesyl-diphosphate:isopentenyl-diphosphate farnesyltranstransferase (MNXR55435_i), EC 2.5.1.29
   Farnesyl diphosphate + Isopentenyl diphosphate ⇌ diphosphate(3-) + Geranylgeranyl diphosphate  (intracellular)
   Genes: HMPREF0772_11619

15. (2E,6E)-farnesyl-diphosphate:isopentenyl-diphosphate farnesyltranstransferase (adding 4 isopentenyl units) (MNXR57009_i), EC 2.5.1.30
   Farnesyl diphosphate + 4 Isopentenyl diphosphate ⇌ 4 diphosphate(3-) + all-trans-Heptaprenyl diphosphate  (intracellular)
   Genes: HMPREF0772_11736

Genes: HMPREF0772_10140, HMPREF0772_12613, HMPREF0772_10645, HMPREF0772_10247, HMPREF0772_10252, HMPREF0772_10025, HMPREF0772_12598, HMPREF0772_10646, HMPREF0772_10848, HMPREF0772_12597, HMPREF0772_12596, HMPREF0772_11619, HMPREF0772_11969, HMPREF0772_11736